3,8-divinyl-chlorophyllide a biosynthesis III (aerobic, light independent) in an organism or community that the file does not name
Subsystem of HS (PaulineGHG/aucomana), a genome-scale metabolic model of an organism or community that the file does not name. It holds 5 reactions and 10 genes.

1. uroporphyrinogen decarboxylase
   uroporphyrinogen-III + 4 H+ → coproporphyrinogen III + 4 CO2  (cytosol)
   Genes: CP000802_1_4232

2. coproporphyrinogen III oxidase, aerobic
   coproporphyrinogen III + 2 H+ + dioxygen → protoporphyrinogen IX + 2 CO2 + 2 H2O  (cytosol)
   Genes: (CP000802_1_4093) or (CP000802_1_2562) or (CP000802_1_3112)

3. protoporphyrinogen oxidase
   protoporphyrinogen IX + 3 dioxygen → protoporphyrin IX + 3 hydrogen peroxide  (cytosol)
   Genes: (CP000802_1_4023) or (CP000802_1_4073)

4. Mg-protoporphyrin IX magnesium-lyase
   ATP + protoporphyrin IX + Mg2+ + H2O → Mg-protoporphyrin + 3 H+ + phosphate + ADP  (cytosol)
   Genes: (CP000802_1_2408) or (CP000802_1_1411) or (CP000802_1_3983)

5. S-adenosyl-L-methionine:magnesium-protoporphyrin-IX
   Mg-protoporphyrin + S-adenosyl-L-methionine → magnesium-protoporphyrin IX 13-monomethyl ester + S-adenosyl-L-homocysteine  (cytosol)
   Genes: CP000802_1_1024